Pathway: Glycine, serine and threonine metabolism - Campylobacter jejuni subsp. jejuni 81-176
KEGG pathway cjj00260
Organism: Campylobacter jejuni subsp. jejuni 81-176 (Prokaryotes > Bacteria > Campylobacterota > Campylobacter)
Genes are placed on KEGG's reference pathway by orthology. The organism may not use every step.
Class: Metabolism > Amino acid metabolism

Threonine biosynthesis, aspartate => homoserine => threonine (module M00018, complete in this genome)
(1) L-Aspartate => 4-Phospho-L-aspartate. ATP + L-Aspartate <=> ADP + 4-Phospho-L-aspartate (R00480, EC 2.7.2.4). Catalysed by aspartate kinase: CJJ81176_0610.
(2) 4-Phospho-L-aspartate => L-Aspartate 4-semialdehyde. L-Aspartate 4-semialdehyde + Orthophosphate + NADP+ <=> 4-Phospho-L-aspartate + NADPH + H+ (R02291, EC 1.2.1.11). Catalysed by aspartate-semialdehyde dehydrogenase: asd (CJJ81176_1042).
(3) L-Aspartate 4-semialdehyde <=> L-Homoserine. L-Homoserine + NAD+ <=> L-Aspartate 4-semialdehyde + NADH + H+ (R01773, EC 1.1.1.3). Catalysed by homoserine dehydrogenase: hom (CJJ81176_0185). Alternatively: L-Homoserine + NADP+ <=> L-Aspartate 4-semialdehyde + NADPH + H+ (R01775, EC 1.1.1.3). Catalysed by homoserine dehydrogenase: hom.
(4) L-Homoserine => O-Phospho-L-homoserine. ATP + L-Homoserine <=> ADP + O-Phospho-L-homoserine (R01771, EC 2.7.1.39). Catalysed by homoserine kinase: thrB (CJJ81176_0169).
(5) O-Phospho-L-homoserine => L-Threonine. O-Phospho-L-homoserine + H2O <=> L-Threonine + Orthophosphate (R01466, EC 4.2.3.1). Catalysed by threonine synthase: thrC (CJJ81176_0833).

Serine biosynthesis, glycerate-3P => serine (module M00020, complete in this genome)
(1) 3-Phospho-D-glycerate <=> 3-Phosphonooxypyruvate. 3-Phospho-D-glycerate + NAD+ <=> 3-Phosphonooxypyruvate + NADH + H+ (R01513, EC 1.1.1.95). Catalysed by D-3-phosphoglycerate dehydrogenase / 2-oxoglutarate reductase: serA (CJJ81176_0900).
(2) 3-Phosphonooxypyruvate <=> O-Phospho-L-serine. O-Phospho-L-serine + 2-Oxoglutarate <=> 3-Phosphonooxypyruvate + L-Glutamate (R04173, EC 2.6.1.52). Catalysed by phosphoserine aminotransferase: serC (CJJ81176_0348).
(3) O-Phospho-L-serine => L-Serine. O-Phospho-L-serine + H2O <=> L-Serine + Orthophosphate (R00582, EC 3.1.3.3). Catalysed by phosphoserine phosphatase: serB (CJJ81176_0308).

Further reactions
- Glycine <=> L-Serine. 5,10-Methylenetetrahydrofolate + Glycine + H2O <=> Tetrahydrofolate + L-Serine (R00945, EC 2.1.2.1). Catalysed by glycine hydroxymethyltransferase: glyA (CJJ81176_0425).
- L-Serine => Pyruvate. L-Serine <=> Pyruvate + Ammonia (R00220, EC 4.3.1.17, 4.3.1.19). Catalysed by L-serine dehydratase: sdaA (CJJ81176_1615); threonine dehydratase: ilvA (CJJ81176_0845).
- L-Allothreonine => L-2-Amino-3-oxobutanoic acid. L-Allothreonine + NADP+ <=> L-2-Amino-3-oxobutanoic acid + NADPH + H+ (R10851, EC 1.1.1.381). Catalysed by 3-hydroxy acid dehydrogenase / malonic semialdehyde reductase: CJJ81176_0850.
- L-Threonine => 2-Oxobutanoate. L-Threonine <=> 2-Oxobutanoate + Ammonia (R00996, EC 4.3.1.19). Catalysed by threonine dehydratase: ilvA.
- L-Serine => Phosphatidylserine. CDP-diacylglycerol + L-Serine <=> CMP + Phosphatidylserine (R01800, EC 2.7.8.8). Catalysed by CDP-diacylglycerol---serine O-phosphatidyltransferase: pssA (CJJ81176_1132).
- L-Serine => L-Tryptophan. L-Serine + Indoleglycerol phosphate <=> L-Tryptophan + D-Glyceraldehyde 3-phosphate + H2O (R02722, EC 4.2.1.20). Catalysed by tryptophan synthase alpha chain: trpA (CJJ81176_0373); tryptophan synthase beta chain: trpB (CJJ81176_0372).
- 2-Phospho-D-glycerate <=> 3-Phospho-D-glycerate (R01518, EC 5.4.2.12). Catalysed by 2,3-bisphosphoglycerate-independent phosphoglycerate mutase: pgm (CJJ81176_0460).

Modules complete in this genome
- Serine biosynthesis, glycerate-3P => serine (M00020)
- Threonine biosynthesis, aspartate => homoserine => threonine (M00018)
